One subsystem of 1095685.4 (emmamglass/PATHGENN), a genome-scale metabolic model of Neisseria meningitidis M7124: 7 reactions and 3 genes.
The model file names no subsystems; reactions are grouped by the subsystem or pathway that their identifiers have in BiGG, VMH, KEGG or MetaCyc, so a group may be only a fragment of its pathway.
Identifiers like xba:C7S18_18470 are KEGG genes, often of other species, which seem to stand in for this genome's matching genes.

1. 5-fluoromuconolactone lactonohydrolase, EC 3.1.1.45
   5-Fluoromuconolactone + H2O <=> F- + 2 H+ + Maleylacetate  (cytosol)
   Genes: xba:C7S18_18470 or aua:M673_10040

2. 4-fluoromuconolactone lactonohydrolase, EC 3.1.1.45
   4-Fluoromuconolactone + H2O <=> 2 H+ + F- + Maleylacetate  (cytosol)
   Genes: xba:C7S18_18470 or aua:M673_10040

3. 4-fluorobenzoate,NADH:oxygen oxidoreductase (1,2-hydroxylating), EC 1.14.12.10
   4-Fluorobenzoate + NADH + O2 + H+ <=> 4-Fluorocyclohexadiene-cis,cis-1,2-diol-1-carboxylate + NAD  (cytosol)
   Genes: bcen:DM39_5093

4. 2-fluorobenzoate,NADH:oxygen oxidoreductase (1,2-hydroxylating), EC 1.14.12.10
   2-Fluorobenzoate + NADH + O2 + H+ <=> 2-Fluorocyclohexadiene-cis,cis-1,2-diol-1-carboxylate + NAD  (cytosol)
   Genes: bcen:DM39_5093

5. 3-fluorobenzoate,NADH:oxygen oxidoreductase (1,2-hydroxylating), EC 1.14.12.10
   3-Fluorobenzoate + NADH + O2 + H+ <=> 3-Fluorocyclohexadiene-cis,cis-1,2-diol-1-carboxylate + NAD  (cytosol)
   Genes: bcen:DM39_5093

6. 2-fluorobenzoate,NADH:oxygen oxidoreductase (1,2-hydroxylating), EC 1.14.12.10
   NADH + O2 + H+ + 2-Fluorobenzoate <=> 6-Fluorocyclohexadiene-cis,cis-1,2-diol-1-carboxylate + NAD  (cytosol)
   Genes: bcen:DM39_5093

7. 3-fluorobenzoate,NADH:oxygen oxidoreductase (1,2-hydroxylating), EC 1.14.12.10
   NADH + O2 + H+ + 3-Fluorobenzoate <=> 5-Fluorocyclohexadiene-cis,cis-1,2-diol-1-carboxylate + NAD  (cytosol)
   Genes: bcen:DM39_5093

Subsystem: Fluorobenzoate degradation